One subsystem of L.1528 (cdanielmachado/yeast_36_strains), a genome-scale metabolic model of Saccharomyces cerevisiae S288C: 6 reactions and 2 genes.
The model file names no subsystems; reactions are grouped by the subsystem or pathway that their identifiers have in BiGG, VMH, KEGG or MetaCyc, so a group may be only a fragment of its pathway.

1. CO2 Golgi transport
   CO2 [cytosol] <-> CO2 [golgi apparatus]

2. GDP mannose antiport
   GDP-D-mannose [cytosol] + GMP [golgi apparatus] -> GDP-D-mannose [golgi apparatus] + GMP [cytosol]
   Genes: VRG4 [YGL225W]

3. GDP Golgi transport via proton anitport
   GDP [golgi apparatus] + H+ [cytosol] <-> GDP [cytosol] + H+ [golgi apparatus]

4. Phosphatidylethanolamine Golgi transport  yeast specific
   Phosphatidylethanolamine yeast specific [cytosol] <-> Phosphatidylethanolamine yeast specific [golgi apparatus]

5. Phosphatidylserine Golgi transport  yeast specific
   Phosphatidylserine yeast specific [cytosol] <-> Phosphatidylserine yeast specific [golgi apparatus]

6. UDPgalactose transport  Golgi apparatus
   UDPgalactose [cytosol] -> UDPgalactose [golgi apparatus]
   Genes: HUT1 [YPL244C]

Subsystem: Transport, Golgi Apparatus